One subsystem of Path2Models BMID000000141926, a genome-scale metabolic model of Mycobacterium sp. (strain KMS): 1 reaction.
The model assigns no subsystems; reactions are grouped by the KEGG pathway of their KEGG reaction, so a group may be only a fragment of its pathway. Arrows are two-way because the pipeline did not curate directions.

1. 2-trans,6-trans-farnesol:NADP+ 1-oxidoreductase, EC 1.1.1.216
   H(+) + (2E,6E)-farnesal + NADPH ⇌ (2E,6E)-farnesol + NADP(+)  (intracellular)

Subsystem: Insect hormone biosynthesis